One subsystem of 1496.3126.PATRIC.KEGGprot.bhi (csbl/cdifficile_diet_interactions), a genome-scale metabolic model of an organism or community that the file does not name: 19 reactions and 73 genes.
The model file names no subsystems; reactions are grouped by the subsystem or pathway that their identifiers have in BiGG, VMH, KEGG or MetaCyc, so a group may be only a fragment of its pathway.
The model names genes by KEGG entries, such as cdf:CD630_02840. These are probably homologs, not this organism's own genes.

1. Protein-N(pai)-phosphohistidine:sugar N(pai)-phosphotransferase, EC 2.7.1.69
   beta-D-Mannose + Protein N-pros-phosphohistidine <=> D-mannose-6-phosphate + Protein histidine  (cytosol)
   Genes: cdf:CD630_02840 or cdf:CD630_30690 or cdc:CD196_0451 or abae:CL176_08740 or lcs:LCBD_0389 or bcoa:BF29_3047 or cdc:CD196_0955 or pdc:CDIF630_03351 or cdf:CD630_30670 or lzh:D1B17_12095 or cdc:CD196_3092 or cdf:CD630_04930 or cdf:CD630_32780 or lca:LSEI_2776 or tep:TepRe1_1697 or tto:Thethe_01739 or cdc:CD196_0448 or cdf:CD630_30700 or bcl:ABC4073

2. D-Mannose 6-phosphate 1,6-phosphomutase, EC 5.4.2.8
   D-Mannose1-phosphate <=> D-mannose-6-phosphate  (cytosol)
   Genes: lmf:LMOf2365_1901

3. D-mannose-6-phosphate aldose-ketose-isomerase, EC 5.3.1.8
   D-mannose-6-phosphate <=> 6-O-phosphonato-beta-D-fructofuranose  (cytosol)
   Genes: pyn:PNA2_1456 or cdf:CD630_24910

4. D-Mannitol-1-Phosphate:Nad+ 5-Oxidoreductase, EC 1.1.1.140
   NAD + D-mannitol-1-phosphate <=> NADH + H+ + 6-O-phosphonato-beta-D-fructofuranose  (cytosol)
   Genes: cdc:CD196_2174

5. ATP:D-fructose 6-phosphotransferase, EC 2.7.1.1, 2.7.1.4
   ATP + D-Fructose <=> ADP + H+ + 6-O-phosphonato-beta-D-fructofuranose  (cytosol)
   Genes: cdc:CD196_1726

6. Diphosphate:Beta-D-Fructose-6-Phosphate 1-Phosphotransferase, EC 2.7.1.90
   PPi + 6-O-phosphonato-beta-D-fructofuranose <=> Phosphate + H+ + 1,6-di-O-phosphonato-beta-D-fructofuranose  (cytosol)
   Genes: cdf:CD630_31100

7. Protein-N(pai)-phosphohistidine:sugar N(pai)-phosphotransferase, EC 2.7.1.69
   D-Fructose + Protein N-pros-phosphohistidine <=> D-fructose-1-phosphate + Protein histidine  (cytosol)
   Genes: roc:HF520_02025 or gwc:GWCH70_3394 or hli:HLI_15845 or puf:UFO1_3332 or ciu:G4D55_20140 or cdc:CD196_2867 or cdc:CD196_2804 or cdc:CD196_2405 or cdc:CD196_2124 or bpu:BPUM_0217 or cdc:CD196_2334 or cbk:CLL_A2126 or cdc:CD196_2931 or tep:TepRe1_2251 or cdf:CD630_30140 or cdc:CD196_2929 or cdc:CD196_0220 or cdf:CD630_25670 or lae:LBAT_0788 or pdc:CDIF630_03298

8. D-Fructose 1-phosphate D-glyceraldehyde-3-phosphate-lyase, EC 4.1.2.13
   D-fructose-1-phosphate <=> D-Glyceraldehyde + Glycerone-phosphate  (cytosol)
   Genes: cdc:CD196_0388 or cdc:CD196_2932

9. L-Fuculose-1-Phosphate Lactaldehyde-Lyase, EC 4.1.2.17
   L-Fuculose1-phosphate <=> L-Lactaldehyde + Glycerone-phosphate  (cytosol)
   Genes: cdc:CD196_2132

10. Fructose-1-Phosphate Kinase, EC 2.7.1.56
   ATP + D-fructose-1-phosphate <=> ADP + H+ + D-fructose-1,6-bisphosphate  (cytosol)
   Genes: cdc:CD196_2125

11. Protein-N(pai)-phosphohistidine:sugar N(pai)-phosphotransferase, EC 2.7.1.69
   Sorbitol + Protein N-pros-phosphohistidine <=> D-mannitol-1-phosphate + Protein histidine  (cytosol)
   Genes: cdf:CD630_24180 or cdf:CD630_24140 or cdf:CD630_24170 or cdc:CD196_0714 or pdc:CDIF630_00883 or cdf:CD630_07640 or pdc:CDIF630_00884

12. D-sorbitol-6-phosphate:NAD 2-oxidoreductase, EC 1.1.1.140
   NAD + D-mannitol-1-phosphate <=> NADH + H+ + D-fructose-6-phosphate  (cytosol)
   Genes: cdc:CD196_0715

13. Protein-N(pai)-phosphohistidine:sugar N(pai)-phosphotransferase, EC 2.7.1.69
   D-Mannitol + Protein N-pros-phosphohistidine <=> 1-O-phosphonato-D-mannitol + Protein histidine  (cytosol)
   Genes: dat:HRM2_08670 or cdf:CD630_23320 or cdc:CD196_2177 or esx:ESOMN_v1c03080

14. Protein-N(pai)-phosphohistidine:sugar N(pai)-phosphotransferase, EC 2.7.1.69
   L-Sorbose + Protein N-pros-phosphohistidine <=> L-Sorbose 1P + Protein histidine  (cytosol)
   Genes: cdy:F3K33_23370

15. D-Glucitol:NAD+ 2-oxidoreductase, EC 1.1.1.124, 1.1.1.138, 1.1.1.14
   NAD + Sorbitol <=> NADH + H+ + D-Fructose  (cytosol)
   Genes: cdc:CD196_2134 or cdc:CD196_2167 or cdc:CD196_2166 or cdc:CD196_0447

16. alpha-D-Glucose aldose-ketose-isomerase, EC 5.3.1.5
   ALPHA-D-GLUCOSE <=> D-Fructose  (cytosol)
   Genes: cdc:CD196_2851

17. L-fucose:NAD+ 1-oxidoreductase, EC 1.1.1.122
   L-Fucose + NAD <=> L-Fucono-1,5-lactone + NADH + H+  (cytosol)
   Genes: rxy:Rxyl_3006

18. Mannose-1-Phosphate Guanylyltransferase, EC 2.7.7.13
   D-Mannose1-phosphate + GTP => GDP-mannose + PPi  (cytosol)
   Genes: cdc:CD196_2620 or ful:C4N20_04100 or pyn:PNA2_1456

19. D-Allose-6-Phosphate Aldose-Ketose-Isomerase, EC 5.3.1.-
   D-Allose 6-phosphate <=> Allulose 6-phosphate  (cytosol)
   Genes: hor:Hore_17930 or cdf:CD630_23200 or cdf:CD630_34800

Subsystem: Fructose and mannose metabolism